One subsystem of AGORA2 Paenibacillus sp HW567, a genome-scale metabolic model of Paenibacillus sp HW567, version 2.01: 466 reactions and 124 genes.
Reactions are grouped by the subsystem they have in other AGORA2 strains.

- ATP + H2O → ADP + H+ + phosphate in the cytoplasm. Demand for ATP, Cytosolic, no gene assigned.
- → DNA replication in the cytoplasm. DNA replication, encoded by B212_RS0127525 and B212_RS0130375 and B212_RS0104305 and unknown gene and B212_RS0112950 and B212_RS0113950 and B212_RS0108085 and B212_RS0109465 and B212_RS0107380 and (B212_RS0108075 or B212_RS0121485 or B212_RS0127585) and (B212_RS0127385 or B212_RS0107640) and (B212_RS0127010 or B212_RS0119775) and B212_RS0107385 and B212_RS0127605 and B212_RS0102385 and B212_RS0127575 and (B212_RS0125555 or B212_RS0130370) and B212_RS0127710 and B212_RS0104670 and unknown gene and B212_RS0127610 and (B212_RS0115470 or B212_RS0116575 or B212_RS0109715) and unknown gene.
- → Protein biosynthesis in the cytoplasm. Protein biosynthesis, encoded by B212_RS0100210 and B212_RS0127615 and B212_RS0100235 and B212_RS0103530 and B212_RS0127765 and B212_RS0100230 and B212_RS0103950 and B212_RS0113940 and B212_RS0100130 and B212_RS0100240 and B212_RS0107930 and B212_RS0117950 and B212_RS0100260 and B212_RS0104190 and (B212_RS0102735 or B212_RS0102190 or B212_RS0113240) and B212_RS0100135 and B212_RS0100140 and B212_RS0114130 and B212_RS0127705 and B212_RS0100245 and (B212_RS0127015 or B212_RS0128720) and B212_RS0103435 and (B212_RS33565 or B212_RS0115730) and B212_RS0100205 and B212_RS0100170 and B212_RS0112995 and B212_RS0127715 and B212_RS0127245 and B212_RS0100195 and unknown gene and B212_RS0106235 and B212_RS0100070 and B212_RS0100285 and (B212_RS0115755 or B212_RS33560) and B212_RS0100280 and B212_RS0100250 and (B212_RS0112475 or B212_RS0117660) and B212_RS0100220 and B212_RS0100275 and B212_RS0103945 and B212_RS0105020 and (B212_RS0127215 or B212_RS0124820) and B212_RS0104575 and B212_RS0104655 and B212_RS0100335 and B212_RS0109330 and B212_RS0103520 and B212_RS0100190 and B212_RS0100325 and B212_RS0100315 and B212_RS0100225 and (B212_RS0119875 or B212_RS0101135) and B212_RS0100215 and B212_RS0109670 and B212_RS0104660 and B212_RS0100320 and B212_RS0100265 and B212_RS0109390 and B212_RS0100345 and B212_RS0100255 and B212_RS0100200 and B212_RS0101140 and B212_RS0127340 and B212_RS0100165 and (B212_RS0103055 or B212_RS0127060) and B212_RS0113900 and B212_RS0117945 and B212_RS0120095 and B212_RS0118275 and (B212_RS0118540 or B212_RS0114135) and B212_RS0100085 and B212_RS0120100 and B212_RS0101130 and B212_RS0109765 and B212_RS0104310 and B212_RS0100350 and B212_RS0100270.
- → RNA transcription in the cytoplasm. RNA transcription, encoded by B212_RS0112955 and unknown gene and B212_RS0104675 and B212_RS0127620 and B212_RS0127790 and B212_RS0109345 and B212_RS0127795 and B212_RS0100155 and B212_RS0100150 and B212_RS0109725 and unknown gene and B212_RS0107860 and B212_RS0100330.
Boundary reactions, cytoplasm, leaves the system: 4-Hydroxy-benzyl alcohol; 5-deoxyribose; Hydroquinone; teichuronic acid (GlcA + GalNac, 45 repeating unit).
Boundary reactions, extracellular, both ways: 1-hydroxy S-ibuprofen; 1-hydroxy S-ibuprofen-glucuronide; 1-OH-midazolam-glucuronide; 1-OH-midazolam; meso-2,6-Diaminoheptanedioate; 2-Dehydro-3-deoxy-D-gluconate; 2-hydroxy-atorvastatin-acid / ortho-hydroxy-atorvastatin acid; 2-hydroxy-atorvastatin-acyl-glucuronide; 2-hydroxy-atorvastatin-lactone / ortho-hydroxy-atorvastatin lactone; 2-hydroxy-atorvastatin-lactone-glucuronide; 2-hydroxy-S-ibuprofen; 2-hydroxy S-ibuprofen-glucuronide; 2-Hydroxycarbamazepine; 2-Hydroxy Carbamazepine Glucuronide; 2-Hydroxymetronidazole; 2-Hydroxymetronidazole Glucuronide; 3-hydroxy S-ibuprofen; 3-hydroxy S-ibuprofen-glucuronide; 3-methoxy-acetaminophen; 3-Hydroxycarbamazepine; 3-Hydroxy Carbamazepine Glucuronide; 3-Hydroxydesloratadine; 3-Hydroxydesloratadine Glucuronide; 3-Hydroxy N-Desethylamiodarone (3-Hydroxy_MDEA) (M8); 3-Hydroxy N-Desethylamiodarone Glucuronide (3-Hydroxy_MDEA_Glc) (M15); 3-Hydroxymorphinan; 3-Hydroxymorphinan O-Glucuronide; 4-Dehydroxytempol; 4-Dehydroxytempol 1-O-Glucuronide; 4-OH-midazolam-glucuronide; 4-Hydroxydiclofenac; 4-Hydroxydiclofenac Glucuronide; 4-Hydroxybenzyl Ketoprofen; 4-Hydroxybenzyl Ketoprofen Glucuronide; 4-Hydroxy Levamisole (M1); 4-Hydroxy Levamisole Glucuronide; 4-Hydroxymethamphetamine; 4-Hydroxymethamphetamine Glucuronide; 4-Hydroxypropanolol; 4-Hydroxypropranolol Glucuronide; 4-Hydroxytriazolam; 4-Hydroxy Triazolam Glucuronide; 4-Hydroxyvoriconazole; 4-Hydroxyvoriconazole Glucuronide; 4-OH-midazolam; 5-Fluorouracil; 5-Hydroxy-Sulfapyridine; 5-Hydroxy-Sulfapyridine-O-Glucuronide; 5-hydroxy-fluvastatin; 5-hydroxy-fluvastatin-glucuronide; 6-beta-OH-gliclazide; 6-beta-OH-gliclazide-glucuronide; 6-hydroxy-fluvastatin; 6-hydroxy-fluvastatin-glucuronide; 7-Aminoclonazepam; 7-beta-OH-gliclazide; 7-beta-OH-gliclazide-glucuronide; 7-hydroxy-Efavirenz; 7-hydroxy-Efavirenz Glucuronide; 8,14-Dihydroxyefavirenz; 8,14-Dihydroxyefavirenz Glucuronide; 8-hydroxy-Efavirenz; 8-hydroxy-Efavirenz Glucuronide; L-cysteate(1-); N-Hydroxylated Phenacetin; N-Hydroxylated Phenacetin Glucuronide; R-6-Hydroxywarfarin; R-6-Hydroxywarfarin Glucuronate; R-7-Hydroxywarfarin; R-7-Hydroxy Warfarin Glucuronate; R-8-Hydroxywarfarin; R-8-Hydroxywarfarin Glucuronate; S-4-Hydroxywarfarin; S-4-Hydroxywarfarin Glucuronate; S-6-Hydroxywarfarin; S-6-Hydroxywarfarin Glucuronate; Acetate; Acetyl 4-Aminobenzoylglycine; Acetyl 4-Aminobenzoylglycine Glucuronide; Acetaldehyde; N-acetyl-D-glucosamine; acetaminophen/ paracetamol; Acetaminophen Glucuronide; Acetaminophen glucuronide; Adenosylcobalamin; D-alanine; L-alanyl-L-aspartate; L-alanyl-L-glutamine; L-alanyl-L-glutamate; L-alanylglycine; L-alanyl-L-histidine; L-alanyl-L-leucine; L-alanyl-L-threonine; 4-Hydroxyalprazolam; 4-Hydroxyalprazolam Glucuronide; Alpha-Hydroxyalprazolam; Alpha-Hydroxyalprazolam Glucuronide; Desmethylalfentanil (AM14); Desmethylalfentanil Glucuronide (AM14 Glucuronide); AM1c (cyclosporine); AM1c-glucuronide (cyclosporine); N-(4-Hydroxyphenyl)Propanamide (AM5); N-(4-Hydroxyphenyl)Propanamide Glucuronide (AM5 Glucuronide); Desmethylnoralfentanil (AM6); Desmethylnoralfentanil Glucuronide (AM6 Glucuronide); Amiodarone; Carboxylamiodarone (M12); Carboxylamiodarone Glucuronide (M19); Amiodarone Glucuronide (M16); 4-Aminobenzoylglycine; 4-Aminobenzoylglycine Glucuronide; Oxidation Product Of M3 M6; Amantadine M6 Glucuronide; 7-Amino Nitrozepam; L-arabinose; Arabinotriose; Arbutin; L-arginine; arsenite; arsenate; atorvastatin-acid; atorvastatin-acyl-glucuronide / G2; atorvastatin-ether-glucuronide -G1; atorvastatin-lactone; atorvastatin-lactone-ether-glucuronide / G3; (Bis-(P-Hydroxyphenyl)-Pyridyl-2-Methane; Bis-(P-Hydroxy-Phenyl)-Pyridyl-2-Methane Glucuronide; BILR 355; BILR M10; BILR M12; BILR M14; BILR M15; BILR M16; BILR M7; Bosentan; Bosentan Glucuronide; Biotin; butanesulfonate; benzoate; Benzoic Acid Glucuronide; Benzamide; calcium(2+); S-carboxy ibuprofen; S-carboxy ibuprofen glucuronide; Cob(I)alamin; Cob(II)alamin; Carbamazepine; Carbamazepine Glucuronide; Cadmium; CD6168.
Boundary reactions, extracellular, both ways: CD6168 Glucuronide; L-cysteinylglycine; Chloramphenicol; Chloramphenicol 3-Glucuronide; Chloride; Celecoxib; Carboxycelecoxib; Carboxycelecoxib Glucuronide; Celecoxib Glucuronide; Clopidogrel Carboxylic Acid; Clopidogrel Acyl-Beta-D-Glucuronide; Carbon dioxide; Co2+; cerivastatin-M1; cerivastatin-M23; Cu2+; cerivastatin-M1-glucuronide; cerivastatin-M23-glucuronide; L-cysteine; Clonazepam; Deaminated Amiodarone (M5); Deaminated Amiodarone Glucuronide (M14); Diclofenac; Diclofenac Acyl Glucuronide; Di-N-Desethylamiodarone (DDEA); Di-N-Desethylamiodarone Glucuronide Conjugate (DDEA_Glc); Desmethylastemizole; Desmethylastemozole Glucuronide; Dextrin; Gemcitabine; 2,2-Difluorodeoxyuridine; 5,6-Dihydro-5-fluorouracil; Digoxin; Digoxin 16-Glucuronide; Deleobuvir; Deleobuvir Glucuronide; 5-O-Desmethyl Donepezil; 6-O-Desmethyldonepezil; Donepezil Metabolite M11; Donepezil Metabolite M12; Donepezil Metabolite M13; Donepezil Metabolite M14; Donepezil Metabolite M9; Etravarine Dihydroxylated (M4, M5, M6); Etravarine Dihydroxylated Glucuronide; Dihydroxyvoriconazole; Dihydroxyvoriconazole Glucuronide; 2-deoxy-D-ribose; Dextrorphan; Dextrorphan O-Glucuronide; Efavirenz; Efavirenz Glucuronide; Eltrombopag; Eltrombopag Glucuronide (M2); Eltrombopag M3 (Glucuronide Conjugate); Eltrombopag M4 (Glucuronide Conjugate); Estradiol c; 17beta-estradiol 3-glucosiduronic acid; Estriol c; 16-Glucuronide-estriol; Estrone cytosol; estrone 3-glucosiduronic acid; ethanesulfonate; Ethanol; Ezetimibe; Ezetimibe Glucuronide; Fe2+; Fe3+; Formate; D-Fructose; fluvastatin; fluvstatin-glucuronide; des-isopropyl-dihydro-fluvastatin-tetranor; des-isopropyl-dihydro-fluvastatin-tetranor-glucuronide; D-Galactose; galactitol; D-Glucosamine; glycolaldehyde; glucuronide-conjugate of 3-methoxy-acetaminophen; D-glucose; D-glucuronate; Galantamine; Galantamine Glucuronide; Glycine; Glycyl-L-asparagine; Glycyl-L-aspartate; Glycerol 3-phosphate; Gly-Cys; Glycyl-L-glutamine; Glycyl-L-glutamate; Glycylleucine; Glycyl-L-methionine; Glycylphenylalanine; Glycylproline; Glycyl-L-tyrosine; Gemfibrozil; Gemfibrozil 1-O-Beta-Glucuronide; Gemfibrozil M1 (4-Ring Hydroxylated Metabolite); Gemfibrozil M2 (Benzyl Alcohol Metabolite); Gemfibrozil M3 (Benzoic Acid Metabolite); M3 Glucuronide; M2 Glucuronide; M1 Glucuronide; glucuronide-thiomethyl-acetaminophen conjugate; proton; Water; hexanesulfonate; Hg2+; Hesperetin; Hesperetin 3,7-Diglucuronide; Hesperetin 3-O-Glucuronide (Aglycone Of Hesperidin); Hesperetin 3-O-Sulfate; Hesperetin 3-O-Glucuronide 7-Sulfate; Hesperetin 7-O-Glucuronide (Aglycone Of Hesperidin); Hesperetin 7-O-Sulfate; Hesperetin 7-O-Glucuronide 3-Sulfate; Hypoxanthine; ibuprofen-S; ibuprofen acyl glucuronide; L-isoleucine; Indomethacin; Indomethacin Glucuronide; Indinavir; Indanyl Glucuronide M1; Isethionic acid; Isosorbide 5-Mononitrate; Isosorbide 5-Mononitrate 2-Beta-D-Glucuronide; potassium; Ketoprofen (2-(3-Benzoylphenyl)Propionic Acid); Ketoprofen Glucuronide; Lactulose; Lactose; L-leucine; Losartan-E3174/ losartan-M6; Losartan; Losartan-N1-glucuronide; Losartan-M4 (glucuronide derivative); Losartan-N2-glucuronide / Losartan-M7; L-lysine; Maltose; Maltohexaose; maltotriose; D-Mannose; mannotriose (beta-1,4); Midazolam; Midazolam Glucuronide; Midazolam-Glucuronide; Melibiose; D-Methionine; L-methionine.
Boundary reactions, extracellular, both ways: L-methionyl-L-alanine; L-methionine-R-sulfoxide; L-Methionine Sulfoxide; magnesium; Misonidazole; Misonidazole Glucuronide; Mn2+; D-Mannitol; Molybdate; 3-(n-Morpholino)Propanesulfonic Acid; Menaquinone 7; Morphine; Morphine 3-Glucuronide; Morphine 6-Glucuronide; methanesulfonate; Metronidazole; Metronidazole Beta-D-Glucuronide; Sodium; Nitrosochloramphenicol; Ammonium; Nitrite; Nitrate; Nisoldipine (M5); Nisoldipine (M5) Glucuronide; Norverapamil; Norverapamil Glucuronide; Nitrazepam, Benzalin, Neozepam; O2; octadecanoate (n-C18:0); O-Desmethylepigalantamine; O-Desmethylepigalantamine Glucuronide; O-Desmethylgalantamine; O-Desmethylgalantamine Glucuronide; Etravarine Monohydroxylated (M1, M2, M3); Etravarine Monohydroxylated Glucuronide (M7); P-Hydroxyphenobarbital; Phenobarbital O-Glucuronide; Ornithine; Lead; Protoheme; p-hydroxyphenylpropionic acid; 3-(3-Hydroxyphenyl)Propionate Glucuronide; Phenacetin Glucuronide; hydrogenphosphate; Diphosphate; L-proline; Probenecid; Probenecid Acyl Beta-D-Glucuronide; Prontosil; Prontosil Glucuronide; Propranolol; Propranolol Glucuronide; Paroxetine Mi; Paroxetine Mii; Paroxetine Mii Glucuronide; Paroxetine Mi Glucuronide; Putrescine; pitavastatin; pitavastatin-glucuronide; pravastatin; pravastatin glucuronide; R406; Lactam N-Glucuronide Of R406; R529; Glucuronide R529; R788 (Fostamatinib); Regorafenib; regorafenib-N-β-glucuronide; Repaglinide; Repaglinide Acyl-Beta-D-Glucuronide; D-ribose; L-Rhamnose; SKF 104557 (N-Despropyl Ropinirole); SKF 104557 Carbamyl Glucuronide; SKF 96990; SKF 96990 Glucuronide; Hydroxy Ropinirole; SKF 89124 Glucuronide; rosuvastatin; rosuvastatin-glucuronide; Salicin; Sb-611855 (Intermediate Of M3); Sb_Y (Intermediate Of M4); D-glucitol; SCH 488128; SCH 57871; SCH 57871 Glucuronide; D-serine; L-serine; Nw 1689 (N-Dealkylated Safinamide); Nw 1689 Acyl Glucuronide; Sulfathiazole; Sulfathiazole Glucuronide; simvastatin-acyl-glucuronide; 2-Sulfamoylacetylphenol; 2-Sulfamoylacetylphenol Glucuronide; simvastatin dihydroxy acid form; SN-38; SN38 glucuronide; sulfate; Spermidine; Sulfinpyrazone; Sulfinpyrazone Glucuronide; Sulfinpyrazone Sulfone; Sulfinpyrazone Sulfone Glucuronide; Sitagliptin; Sitagliptin M3 (Ether Glucuronide Conjugate Of A Hydroxylated Derivative); Sitagliptin M4 (N-Carbomyl Glucuronide Conjugate); Stachyose; Succinate; Sucrose; sulfoacetate; N-(2-Methyl-3-Chlorophenyl)-Anthranilic Acid; Taurine; Troglitazone; Troglitazone Glucuronide; Thiamin; thiomethyl-sulphoxide-conjugate-acetaminophen; Tolfenamic Acid; Tolfenamic Acid 1A; Tolfenamic Acid 1B; Tolfenamic Acid 1X; Tolfenamic Acid 2; Tolfenamic Acid 2A; Tolfenamic Acid 3; Tolfenamic Acid 4; N-(2-Hydroxymethyl-3-Chlorophenyl)-Anthranilic Acid; N-(2-Hydroxymethyl-3-Chloro-4-Hydroxyphenyl)-Anthranilic Acid; N-(2-Formyl-3-Chlorophenyl) Anthranilic Acid; N-(2-Methyl-3- Chloro-4-Hydroxyphenyl)-Anthranilic Acid; Tolfenamic Acid M4A; N-(2-Methyl-3-Chloro-5-Hydroxyphenyl)-Anthranilic Acid; Tolfenamic Acid M5A; Tolfenamic Acid M5B; N-(2-Carboxy-3-Chlorophenyl)-Anthranilic Acid; N-(2-Methyl-3-Chloro-4-Metoxyphenyl)-Anthranilic Acid; Telmisartan; Telmisartan Glucuronide; thiomethyl-conjugate-acetaminophen; Tolcapone; Tolcapone N-Acetyl Amino Metabolite; Tolcapone N-Acetyl Amino Glucuronide; Tolcapone Amine Derivative; Tolcapone Amine Glucuronide; Tolcapone 3-Beta-D-Glucuronide; Tempol 1-O-Glucuronide And 4-O-Glucoside; Tempol 4-O-Glucoside; Tempol 4-O-Glucuronide; Tempol Hydroxylamine; Trehalose.
Boundary reactions, extracellular, both ways: thiomethyl-sulphoxide-acetaminophen-glucuronide; thiosulfate(2-); uracil; L-valine; Xanthine; Zinc.
Boundary reactions, cytoplasm, both ways: Produced biomass; Peptidoglycan polymer (n-1 subunits).

Genes: B212_RS0127525, B212_RS0130375, B212_RS0104305, B212_RS0112950, B212_RS0113950, B212_RS0108085, B212_RS0109465, B212_RS0107380, B212_RS0108075, B212_RS0121485, B212_RS0127585, B212_RS0127385, B212_RS0107640, B212_RS0127010, B212_RS0119775, B212_RS0107385, B212_RS0127605, B212_RS0102385, B212_RS0127575, B212_RS0125555, B212_RS0130370, B212_RS0127710, B212_RS0104670, B212_RS0127610, B212_RS0115470, B212_RS0116575, B212_RS0109715, B212_RS0100210, B212_RS0127615, B212_RS0100235, B212_RS0103530, B212_RS0127765, B212_RS0100230, B212_RS0103950, B212_RS0113940, B212_RS0100130, B212_RS0100240, B212_RS0107930, B212_RS0117950, B212_RS0100260, B212_RS0104190, B212_RS0102735, B212_RS0102190, B212_RS0113240, B212_RS0100135, B212_RS0100140, B212_RS0114130, B212_RS0127705, B212_RS0100245, B212_RS0127015, B212_RS0128720, B212_RS0103435, B212_RS33565, B212_RS0115730, B212_RS0100205, B212_RS0100170, B212_RS0112995, B212_RS0127715, B212_RS0127245, B212_RS0100195, B212_RS0106235, B212_RS0100070, B212_RS0100285, B212_RS0115755, B212_RS33560, B212_RS0100280, B212_RS0100250, B212_RS0112475, B212_RS0117660, B212_RS0100220, B212_RS0100275, B212_RS0103945, B212_RS0105020, B212_RS0127215, B212_RS0124820, B212_RS0104575, B212_RS0104655, B212_RS0100335, B212_RS0109330, B212_RS0103520, B212_RS0100190, B212_RS0100325, B212_RS0100315, B212_RS0100225, B212_RS0119875, B212_RS0101135, B212_RS0100215, B212_RS0109670, B212_RS0104660, B212_RS0100320, B212_RS0100265, B212_RS0109390, B212_RS0100345, B212_RS0100255, B212_RS0100200, B212_RS0101140, B212_RS0127340, B212_RS0100165, B212_RS0103055, B212_RS0127060, B212_RS0113900, B212_RS0117945, B212_RS0120095, B212_RS0118275, B212_RS0118540, B212_RS0114135, B212_RS0100085, B212_RS0120100, B212_RS0101130, B212_RS0109765, B212_RS0104310, B212_RS0100350, B212_RS0100270, B212_RS0112955, B212_RS0104675, B212_RS0127620, B212_RS0127790, B212_RS0109345, B212_RS0127795, B212_RS0100155, B212_RS0100150, B212_RS0109725, B212_RS0107860, B212_RS0100330

Subsystem: Exchange/demand reaction